One subsystem of 253239.0 (lanl/friendlyNets), a genome-scale metabolic model of Ethanoligenens harbinense: 3 reactions.
The model file names no subsystems; reactions are grouped by the subsystem or pathway that their identifiers have in BiGG, VMH, KEGG or MetaCyc, so a group may be only a fragment of its pathway.

1. rxn45899_c0
   L-Threonine -> 2-Aminobut-2-enoate + H2O  (cytosol)

2. rxn47659_c0
   2-Aminobut-2-enoate -> 2-iminiobutanoate  (cytosol)

3. rxn43798_c0, EC 3.5.99.10
   H2O + 2-iminiobutanoate -> NH3 + 2-Oxobutyrate  (cytosol)

Subsystem: superpathway of branched chain amino acid biosynthesis